# Ribosome - Streptococcus thermophilus LMG 18311
KEGG pathway stl03010
Organism: Streptococcus thermophilus LMG 18311 (Prokaryotes > Bacteria > Bacilli > Streptococcus)
The steps and any description are KEGG's general ones. This genome's genes are matched to them by orthology.
Class: Genetic Information Processing > Translation

## Genes
- rpsA (stu0592): 30S ribosomal protein S1 [K02945]
- rpsB (stu0073): 30S ribosomal protein S2 [K02967]
- rpsC (stu1928): 30S ribosomal protein S3 [K02982]
- rpsD (stu1997): 30S ribosomal protein S4 [K02986]
- rpsE (stu1917): 30S ribosomal protein S5 [K02988]
- rpsF (stu1754): 30S ribosomal protein S6 [K02990]
- rpsG (stu1790): 30S ribosomal protein S7 [K02992]
- rpsH (stu1920): 30S ribosomal protein S8 [K02994]
- rpsI (stu0094): 30S ribosomal protein S9 [K02996]
- rpsJ (stu1935): 30S ribosomal protein S10 [K02946]
- rpsK (stu1909): 30S ribosomal protein S11 [K02948]
- rpsL (stu1791): 30S ribosomal protein S12 [K02950]
- rpsM (stu1910): 30S ribosomal protein S13 [K02952]
- rpsN (stu1921): 30S ribosomal protein S14 [K02954]
- rpsO (stu0154): 30S ribosomal protein S15 [K02956]
- rpsP (stu1548): 30S ribosomal protein S16 [K02959]
- rpsQ (stu1925): 30S ribosomal protein S17 [K02961]
- rpsR (stu1752): 30S ribosomal protein S18 [K02963]
- rpsS (stu1930): 30S ribosomal protein S19 [K02965]
- rpsT (stu0798): 30S ribosomal protein S20 [K02968]
- rpsU (stu1490): 30S ribosomal protein S21 [K02970]
- rplA (stu1817): 50S ribosomal protein L1 [K02863]
- rplB (stu1931): 50S ribosomal protein L2 [K02886]
- rplC (stu1934): 50S ribosomal protein L3 [K02906]
- rplD (stu1933): 50S ribosomal protein L4 [K02926]
- rplE (stu1922): 50S ribosomal protein L5 [K02931]
- rplF (stu1919): 50S ribosomal protein L6 [K02933]
- rplI (stu2000): 50S ribosomal protein L9 [K02939]
- rplJ (stu0536): 50S ribosomal protein L10 [K02864]
- rplK (stu1818): 50S ribosomal protein L11 [K02867]
- rplL (stu0537): 50S ribosomal protein L7/L12 [K02935]
- rplM (stu0093): 50S ribosomal protein L13 [K02871]
- rplN (stu1924): 50S ribosomal protein L14 [K02874]
- rplO (stu1915): 50S ribosomal protein L15 [K02876]
- rplP (stu1927): 50S ribosomal protein L16 [K02878]
- rplQ (stu1907): 50S ribosomal protein L17 [K02879]
- rplR (stu1918): 50S ribosomal protein L18 [K02881]
- rplS (stu1179): 50S ribosomal protein L19 [K02884]
- rplT (stu1132): 50S ribosomal protein L20 [K02887]
- rplU (stu0417): 50S ribosomal protein L21 [K02888]
- rplV (stu1929): 50S ribosomal protein L22 [K02890]
- rplW (stu1932): 50S ribosomal protein L23 [K02892]
- rplX (stu1923): 50S ribosomal protein L24 [K02895]
- rpmA (stu0418): 50S ribosomal protein L27 [K02899]
- rpmB (stu1958): 50S ribosomal protein L28 [K02902]
- rpmC (stu1926): 50S ribosomal protein L29 [K02904]
- rpmD (stu1916): 50S ribosomal protein L30 [K02907]
- rpmE (stu0746): 50S ribosomal protein L31 [K02909]
- rpmF (stu1974): 50S ribosomal protein L32 [K02911]
- rpmGC (stu0213): 50S ribosomal protein L33 [K02913]
- rpmGA (stu0623): 50S ribosomal protein L33 [K02913]
- rpmGB (stu1975): 50S ribosomal protein L33 [K02913]
- rpmH (stu1808): 50S ribosomal protein L34 [K02914]
- rpmI (stu1133): 50S ribosomal protein L35 [K02916]
- rpmJ (stu1911): 50S ribosomal protein L36 [K02919]
